Path2Models BMID000000142739: Nicotinate and nicotinamide metabolism
Organism: Buchnera aphidicola subsp. Acyrthosiphon pisum (strain JF99)
9 reactions and 8 genes.
The model assigns no subsystems; reactions are grouped by the KEGG pathway of their KEGG reaction, so a group may be only a fragment of its pathway. Arrows are two-way because the pipeline did not curate directions.

1. Nicotinate D-ribonucleoside:orthophosphate ribosyltransferase, EC 2.4.2.1
   H(+) + nicotinate + alpha-D-ribose 1-phosphate(2-) <-> beta-D-ribosylnicotinate + phosphate  (intracellular)
   Genes: CWS_02790
   KEGG R02295

2. Nicotinate D-ribonucleotide:diphosphate phosphoribosyltransferase, EC 2.4.2.11
   H(+) + nicotinate + 5-phosphoribosyl diphosphate <-> diphosphate(3-) + nicotinate beta-D-ribonucleotide  (intracellular)
   Genes: CWS_01885 or MetaCyc_BU361_MONOMER
   KEGG R01724

3. ATP:nicotinamide-nucleotide adenylyltransferase, EC 2.7.7.1, 2.7.7.18
   H(+) + nicotinate beta-D-ribonucleotide + ATP <-> diphosphate(3-) + deamido-NAD(2-)  (intracellular)
   Genes: CWS_02330 or MetaCyc_BU446_MONOMER
   KEGG R03005

4. deamido-NAD+:ammonia ligase (AMP-forming), EC 6.3.1.5, 6.3.5.1
   H(+) + diphosphate(3-) + AMP + NAD(+) <-> NH4(+) + ATP + deamido-NAD(2-)  (intracellular)
   Genes: CWS_00910
   KEGG R00189

5. Deamido-NAD+:L-glutamine amido-ligase (AMP-forming), EC 6.3.1.5, 6.3.5.1
   H2O + ATP + deamido-NAD(2-) + L-glutamine zwitterion <-> H(+) + diphosphate(3-) + AMP + NAD(+) + L-glutamate  (intracellular)
   Genes: CWS_00910 or MetaCyc_BU174_MONOMER
   KEGG R00257

6. ATP:nicotinamide-nucleotide adenylyltransferase, EC 2.7.7.1, 2.7.7.18
   H(+) + ATP + beta-nicotinamide D-ribonucleotide <-> diphosphate(3-) + NAD(+)  (intracellular)
   Genes: CWS_02330
   KEGG R00137

7. ATP:NAD+ 2'-phosphotransferase, EC 2.7.1.23
   H(+) + NADP(+) + ADP <-> ATP + NAD(+)  (intracellular)
   Genes: CWS_00975
   KEGG R00104

8. NADPH:NAD+ oxidoreductase, EC 1.6.1.1, 1.6.1.2
   NADPH + NAD(+) <-> NADH(2-) + NADP(+)  (intracellular)
   Genes: CWS_00975
   KEGG R00112

9. N-Ribosylnicotinamide:orthophosphate ribosyltransferase, EC 2.4.2.1
   H(+) + nicotinamide + alpha-D-ribose 1-phosphate(2-) <-> beta-nicotinamide D-riboside + phosphate  (intracellular)
   Genes: CWS_02790
   KEGG R02294

Genes: CWS_02790, CWS_02330, MetaCyc_BU446_MONOMER, CWS_00910, CWS_01885, MetaCyc_BU361_MONOMER, CWS_00975, MetaCyc_BU174_MONOMER